# Carbon metabolism - Trichomonas vaginalis
KEGG pathway tva01200
Organism: Trichomonas vaginalis (Eukaryotes > Protists > Metamonada > Trichomonads)
Genes are placed on KEGG's reference pathway by orthology. The organism may not use every step.
Class: Pathway map

Carbon metabolism is the most basic aspect of life. This map presents an overall view of central carbon metabolism, where the number of carbons is shown for each compound denoted by a circle, excluding a cofactor (CoA, CoM, THF, or THMPT) that is replaced by an asterisk. The map contains carbon utilization pathways of glycolysis (map00010), pentose phosphate pathway (map00030), and citrate cycle (map00020), and six known carbon fixation pathways (map00710 and map00720) as well as some pathways of methane metabolism (map00680). The six carbon fixation pathways are: (1) reductive pentose phosphate cycle (Calvin cycle) in plants and cyanobacteria that perform oxygenic photosynthesis, (2) reductive citrate cycle in photosynthetic green sulfur bacteria and some chemolithoautotrophs, (3) 3-hydroxypropionate bi-cycle in photosynthetic green nonsulfur bacteria, two variants of 4-hydroxybutyrate pathways in Crenarchaeota called (4) hydroxypropionate-hydroxybutyrate cycle and (5) dicarboxylate-hydroxybutyrate cycle, and (6) reductive acetyl-CoA pathway in methanogenic bacteria.

Glycolysis (Embden-Meyerhof pathway), glucose => pyruvate (module M00001, partly present)
(1) alpha-D-Glucose => alpha-D-Glucose 6-phosphate. ATP + alpha-D-Glucose <=> ADP + alpha-D-Glucose 6-phosphate (R01786, EC 2.7.1.2). Catalysed by glucokinase: TVAGG3_0769650 (4747139), TVAGG3_0060660 (4749390), TVAGG3_0879300 (4752839), TVAGG3_0359720 (4763168), TVAGG3_0471700 (4766707), TVAGG3_0550770 (4769028), TVAGG3_0672910 (4772993), TVAGG3_0028180 (5466665), TVAGG3_1046890 (5469078), TVAG_2v0028180, TVAG_2v0060660, TVAG_2v0359720, TVAG_2v0471700, TVAG_2v0550770, TVAG_2v0672910, TVAG_2v0769650, TVAG_2v0879300, TVAG_2v1046890.
(2) alpha-D-Glucose 6-phosphate <=> D-Fructose 6-phosphate (R13199, EC 5.3.1.9). Catalysed by glucose-6-phosphate isomerase: TVAGG3_0282580 (4769242), TVAGG3_0939140 (4771558), TVAG_2v0282580, TVAG_2v0939140.
(3) D-Fructose 6-phosphate => D-Fructose 1,6-bisphosphate. ATP + D-Fructose 6-phosphate <=> ADP + D-Fructose 1,6-bisphosphate (R00756, EC 2.7.1.11). Catalysed by ATP-dependent phosphofructokinase / diphosphate-dependent phosphofructokinase: TVAGG3_0713750 (4750641), TVAGG3_0945420 (4763464), TVAGG3_1029980 (4766573), TVAGG3_0001150 (4768672), TVAGG3_1017540 (4770885), TVAGG3_0896440 (4770979), TVAGG3_0696580 (4775003), TVAG_2v0001150, TVAG_2v0696580, TVAG_2v0713750, TVAG_2v0896440, TVAG_2v0945420, TVAG_2v1017540, TVAG_2v1029980.
(4) D-Fructose 1,6-bisphosphate <=> Glycerone phosphate + D-Glyceraldehyde 3-phosphate (R01068, EC 4.1.2.13). Catalysed by fructose-bisphosphate aldolase, class II: TVAGG3_0701210 (4744189), TVAGG3_0100860 (4751951), TVAGG3_0355660 (4755919), TVAGG3_0701530 (4757205), TVAGG3_0701420 (4757215), TVAGG3_0120590 (4761004), TVAGG3_0960830 (4772731), TVAG_2v0100860, TVAG_2v0120590, TVAG_2v0355660, TVAG_2v0701210, TVAG_2v0701420, TVAG_2v0701530, TVAG_2v0960830.
(5) Glycerone phosphate <=> D-Glyceraldehyde 3-phosphate. D-Glyceraldehyde 3-phosphate <=> Glycerone phosphate (R01015, EC 5.3.1.1). Catalysed by triosephosphate isomerase (TIM): TVAGG3_0815950 (4749642), TVAGG3_0803410 (4766009), TVAG_2v0803410, TVAG_2v0815950.
(6) D-Glyceraldehyde 3-phosphate <=> 3-Phospho-D-glyceroyl phosphate. Reaction R01061 or R01063. No gene is listed for this step.
(7) 3-Phospho-D-glyceroyl phosphate <=> 3-Phospho-D-glycerate. ATP + 3-Phospho-D-glycerate <=> ADP + 3-Phospho-D-glyceroyl phosphate (R01512, EC 2.7.2.3). Catalysed by phosphoglycerate kinase: TVAGG3_0481100 (4759482), TVAGG3_0013790 (5464286), TVAG_2v0013790, TVAG_2v0481100.
(8) 3-Phospho-D-glycerate <=> 2-Phospho-D-glycerate. 2-Phospho-D-glycerate <=> 3-Phospho-D-glycerate (R01518, EC 5.4.2.11, 5.4.2.12). Catalysed by 2,3-bisphosphoglycerate-dependent phosphoglycerate mutase: TVAGG3_0166600 (4771065), TVAGG3_0608330 (5463531), TVAG_2v0166600, TVAG_2v0608330; 2,3-bisphosphoglycerate-independent phosphoglycerate mutase: TVAGG3_0472050 (4766680), TVAG_2v0472050.
(9) 2-Phospho-D-glycerate <=> Phosphoenolpyruvate. 2-Phospho-D-glycerate <=> Phosphoenolpyruvate + H2O (R00658, EC 4.2.1.11). Catalysed by enolase 1/2/3: TVAGG3_0959570 (4750411), TVAGG3_0032570 (4761249), TVAGG3_0945490 (4763473), TVAGG3_0274300 (4764398), TVAGG3_0062180 (4766437), TVAGG3_0309560 (4767990), TVAGG3_0043450 (4768544), TVAGG3_1048680 (4771259), TVAG_2v0032570, TVAG_2v0043450, TVAG_2v0062180, TVAG_2v0274300, TVAG_2v0309560, TVAG_2v0945490, TVAG_2v0959570, TVAG_2v1048680.
(10) Phosphoenolpyruvate => Pyruvate. Reaction R00200. No gene is listed for this step.

Reductive pentose phosphate cycle (Calvin cycle) (module M00165, partly present)
(1) CO2 + D-Ribulose 1,5-bisphosphate => 3-Phospho-D-glycerate. Reaction R00024. No gene is listed for this step.
(2) 3-Phospho-D-glycerate <=> 3-Phospho-D-glyceroyl phosphate. Reaction R01512 (TVAGG3_0481100, TVAGG3_0013790, TVAG_2v0013790, TVAG_2v0481100), as in step 7 of module M00001.
(3) 3-Phospho-D-glyceroyl phosphate <=> D-Glyceraldehyde 3-phosphate. Reaction R01061 or R01063. No gene is listed for this step.
(4) D-Glyceraldehyde 3-phosphate <=> Glycerone phosphate. Reaction R01015 (TVAGG3_0815950, TVAGG3_0803410, TVAG_2v0803410, TVAG_2v0815950), as in step 5 of module M00001.
(5) D-Glyceraldehyde 3-phosphate + Glycerone phosphate <=> D-Fructose 1,6-bisphosphate. Reaction R01068 (TVAGG3_0701210, TVAGG3_0100860, TVAGG3_0355660, TVAGG3_0701530, TVAGG3_0701420, TVAGG3_0120590, TVAGG3_0960830, TVAG_2v0100860, TVAG_2v0120590, TVAG_2v0355660, TVAG_2v0701210, TVAG_2v0701420, TVAG_2v0701530, TVAG_2v0960830), as in step 4 of module M00001.
(6) D-Fructose 1,6-bisphosphate => D-Fructose 6-phosphate. Reaction R00762. No gene is listed for this step.
(7) D-Fructose 6-phosphate + D-Glyceraldehyde 3-phosphate <=> D-Erythrose 4-phosphate + D-Xylulose 5-phosphate (R01067, EC 2.2.1.1). Catalysed by transketolase: TVAGG3_0049150 (4765455), TVAGG3_0961100 (4772707), TVAG_2v0049150, TVAG_2v0961100.
(8) D-Erythrose 4-phosphate + Glycerone phosphate => Sedoheptulose 1,7-bisphosphate. Sedoheptulose 1,7-bisphosphate <=> Glycerone phosphate + D-Erythrose 4-phosphate (R01829, EC 4.1.2.13). Catalysed by fructose-bisphosphate aldolase, class II: TVAGG3_0701210, TVAGG3_0100860, TVAGG3_0355660, TVAGG3_0701530, TVAGG3_0701420, TVAGG3_0120590, TVAGG3_0960830, TVAG_2v0100860, TVAG_2v0120590, TVAG_2v0355660, TVAG_2v0701210, TVAG_2v0701420, TVAG_2v0701530, TVAG_2v0960830.
(9) From the product of step 7: D-Erythrose 4-phosphate + D-Fructose 6-phosphate <=> Sedoheptulose 7-phosphate + D-Glyceraldehyde 3-phosphate. Reaction R08575. No gene is listed for this step.
(10) From the product of step 8: Sedoheptulose 1,7-bisphosphate => Sedoheptulose 7-phosphate. Reaction R01845. No gene is listed for this step.
(11) Sedoheptulose 7-phosphate + D-Glyceraldehyde 3-phosphate <=> D-Ribose 5-phosphate + D-Xylulose 5-phosphate (R01641, EC 2.2.1.1). Catalysed by transketolase: TVAGG3_0049150, TVAGG3_0961100, TVAG_2v0049150, TVAG_2v0961100.
(12) D-Ribose 5-phosphate <=> D-Ribulose 5-phosphate (R01056, EC 5.3.1.6). Catalysed by ribose 5-phosphate isomerase B: TVAGG3_0042450 (4750236), TVAG_2v0042450.
(13) From the product of step 11: D-Xylulose 5-phosphate <=> D-Ribulose 5-phosphate. D-Ribulose 5-phosphate <=> D-Xylulose 5-phosphate (R01529, EC 5.1.3.1). Catalysed by ribulose-phosphate 3-epimerase: TVAGG3_0332100 (4745968), TVAG_2v0332100.
(14) D-Ribulose 5-phosphate => D-Ribulose 1,5-bisphosphate. Reaction R01523. No gene is listed for this step.

Pentose phosphate pathway (Pentose phosphate cycle) (module M00004, partly present)
(1) beta-D-Glucose 6-phosphate => D-Glucono-1,5-lactone 6-phosphate. Reaction R02736 or R10907. No gene is listed for this step.
(2) D-Glucono-1,5-lactone 6-phosphate => 6-Phospho-D-gluconate. Reaction R02035. No gene is listed for this step.
(3) 6-Phospho-D-gluconate => D-Ribulose 5-phosphate. 6-Phospho-D-gluconate + NADP+ <=> D-Ribulose 5-phosphate + CO2 + NADPH + H+ (R01528, EC 1.1.1.44). Catalysed by 6-phosphogluconate dehydrogenase: TVAGG3_0982660 (4769493), TVAG_2v0982660. Alternatively: 6-Phospho-D-gluconate + NAD+ <=> D-Ribulose 5-phosphate + CO2 + NADH + H+ (R10221, EC 1.1.1.343). Catalysed by 6-phosphogluconate dehydrogenase: TVAGG3_0982660, TVAG_2v0982660.
(4) D-Ribulose 5-phosphate <=> D-Xylulose 5-phosphate. Reaction R01529 (TVAGG3_0332100, TVAG_2v0332100), as in step 13 of module M00165.
(5) From the product of step 3: D-Ribulose 5-phosphate <=> D-Ribose 5-phosphate. Reaction R01056 (TVAGG3_0042450, TVAG_2v0042450), as in step 12 of module M00165.
(6) D-Ribose 5-phosphate + D-Xylulose 5-phosphate <=> Sedoheptulose 7-phosphate + D-Glyceraldehyde 3-phosphate. Reaction R01641 (TVAGG3_0049150, TVAGG3_0961100, TVAG_2v0049150, TVAG_2v0961100), as in step 11 of module M00165.
(7) Sedoheptulose 7-phosphate + D-Glyceraldehyde 3-phosphate <=> D-Erythrose 4-phosphate + D-Fructose 6-phosphate. Reaction R08575. No gene is listed for this step.
(8) D-Erythrose 4-phosphate + D-Xylulose 5-phosphate <=> D-Fructose 6-phosphate + D-Glyceraldehyde 3-phosphate. Reaction R01067 (TVAGG3_0049150, TVAGG3_0961100, TVAG_2v0049150, TVAG_2v0961100), as in step 7 of module M00165.
(9) D-Fructose 6-phosphate <=> alpha-D-Glucose 6-phosphate. Reaction R13199 (TVAGG3_0282580, TVAGG3_0939140, TVAG_2v0282580, TVAG_2v0939140), as in step 2 of module M00001.
(10) alpha-D-Glucose 6-phosphate <=> beta-D-Glucose 6-phosphate (R02739, EC 5.3.1.9). Catalysed by glucose-6-phosphate isomerase: TVAGG3_0282580, TVAGG3_0939140, TVAG_2v0282580, TVAG_2v0939140.

Serine biosynthesis, glycerate-3P => serine (module M00020, partly present)
(1) 3-Phospho-D-glycerate => 3-Phosphonooxypyruvate. 3-Phospho-D-glycerate + NAD+ <=> 3-Phosphonooxypyruvate + NADH + H+ (R01513, EC 1.1.1.95). Catalysed by D-3-phosphoglycerate dehydrogenase / 2-oxoglutarate reductase: TVAGG3_0163780 (4758829), TVAG_2v0163780.
(2) 3-Phosphonooxypyruvate => O-Phospho-L-serine. O-Phospho-L-serine + 2-Oxoglutarate <=> 3-Phosphonooxypyruvate + L-Glutamate (R04173, EC 2.6.1.52). Catalysed by phosphoserine aminotransferase: TVAGG3_0849420 (4747949), TVAGG3_0805200 (4773334), TVAGG3_0771390 (5468653), TVAG_2v0771390, TVAG_2v0805200, TVAG_2v0849420.
(3) O-Phospho-L-serine => L-Serine. Reaction R00582. No gene is listed for this step.

Further reactions
* (S)-Methylmalonyl-CoA => (R)-Methylmalonyl-CoA. (R)-Methylmalonyl-CoA <=> (S)-Methylmalonyl-CoA (R02765, EC 5.1.99.1). Catalysed by methylmalonyl-CoA/ethylmalonyl-CoA epimerase: TVAGG3_0965190 (4771168), TVAGG3_0983900 (5463999), TVAG_2v0965190, TVAG_2v0983900.
* Acetoacetyl-CoA <=> Acetyl-CoA. 2 Acetyl-CoA <=> CoA + Acetoacetyl-CoA (R00238, EC 2.3.1.9). Catalysed by acetyl-CoA C-acetyltransferase: TVAGG3_0542200 (4768763), TVAGG3_0983790 (5464008), TVAG_2v0542200, TVAG_2v0983790.
* Oxaloacetate <=> (S)-Malate. (S)-Malate + NAD+ <=> Oxaloacetate + NADH + H+ (R00342, EC 1.1.1.37). Catalysed by malate dehydrogenase: TVAGG3_0432090 (4741963), TVAGG3_0643490 (4746079), TVAGG3_0923730 (4747130), TVAGG3_0477740 (4747749), TVAGG3_0776680 (4752367), TVAGG3_0879290 (4752838), TVAGG3_0654330 (4752964), TVAGG3_0654320 (4752965), TVAGG3_0212280 (4754667), TVAGG3_0516070 (4766334), TVAGG3_0089970 (4766543), TVAGG3_0276020 (4773572), TVAGG3_0663330 (4773881), TVAGG3_0341660 (5465861), TVAG_2v0089970, TVAG_2v0212280, TVAG_2v0276020, TVAG_2v0341660, TVAG_2v0432090, TVAG_2v0477740, TVAG_2v0516070, TVAG_2v0643490, TVAG_2v0654320, TVAG_2v0654330, TVAG_2v0663330, TVAG_2v0776680, TVAG_2v0879290, TVAG_2v0923730.
* (2S)-Ethylmalonyl-CoA <=> (2R)-Ethylmalonyl-CoA (R09979, EC 5.1.99.1). Catalysed by methylmalonyl-CoA/ethylmalonyl-CoA epimerase: TVAGG3_0965190, TVAGG3_0983900, TVAG_2v0965190, TVAG_2v0983900.
* 2-Phosphoglycolate => Glycolate. 2-Phosphoglycolate + H2O <=> Glycolate + Orthophosphate (R01334, EC 3.1.3.18). Catalysed by phosphoglycolate phosphatase: TVAGG3_0442770 (4745112), TVAGG3_0899860 (4749078), TVAGG3_0376450 (4774613), TVAG_2v0376450, TVAG_2v0442770, TVAG_2v0899860.
* Glycine => L-Serine. 5,10-Methylenetetrahydrofolate + Glycine + H2O <=> Tetrahydrofolate + L-Serine (R00945, EC 2.1.2.1). Catalysed by glycine hydroxymethyltransferase: TVAGG3_0924270 (4768304), TVAG_2v0924270.
* Glycine => Ammonia. Glycine + Tetrahydrofolate + NAD+ <=> 5,10-Methylenetetrahydrofolate + Ammonia + CO2 + NADH + H+ (R01221, EC 1.4.1.27). Catalysed by dihydrolipoyl dehydrogenase: TVAGG3_0154220 (4759419), TVAGG3_0508700 (5467989), TVAG_2v0154220, TVAG_2v0508700; glycine cleavage system H protein: TVAGG3_0017350 (4744228), TVAGG3_0408120 (4763602), TVAG_2v0017350, TVAG_2v0408120.
* Oxaloacetate <=> L-Aspartate. L-Aspartate + 2-Oxoglutarate <=> Oxaloacetate + L-Glutamate (R00355, EC 2.6.1.1). Catalysed by aspartate aminotransferase, mitochondrial: TVAGG3_0671460 (4756771), TVAGG3_0013850 (5464283), TVAG_2v0013850, TVAG_2v0671460.
* Pyruvate <=> L-Alanine. L-Alanine + 2-Oxoglutarate <=> Pyruvate + L-Glutamate (R00258, EC 2.6.1.2). Catalysed by alanine transaminase: TVAGG3_0446140 (4747806), TVAGG3_0100000 (4764035), TVAGG3_0339620 (4769326), TVAGG3_0147000 (4770599), TVAGG3_0543790 (5465018), TVAG_2v0100000, TVAG_2v0147000, TVAG_2v0339620, TVAG_2v0446140, TVAG_2v0543790, TVAG_2v0891010.
* Acetate => Acetyl-CoA. ATP + Acetate + CoA <=> AMP + Diphosphate + Acetyl-CoA (R00235, EC 6.2.1.1). Catalysed by acetyl-CoA synthetase: TVAGG3_0561990 (5465244), TVAG_2v0561990, TVAG_2v0982450.
* (S)-Malate <=> Pyruvate + CO2. (S)-Malate + NADP+ <=> Pyruvate + CO2 + NADPH + H+ (R00216, EC 1.1.1.40). Catalysed by malate dehydrogenase (oxaloacetate-decarboxylating)(NADP+): TVAGG3_0499740 (4739213), TVAGG3_0761120 (4759018), TVAGG3_0966980 (5466054), TVAG_2v0499740, TVAG_2v0761120, TVAG_2v0966980.
* Dihydrolipoylprotein => Lipoylprotein. Dihydrolipoylprotein + NAD+ <=> Lipoylprotein + NADH + H+ (R03815, EC 1.8.1.4). Catalysed by dihydrolipoyl dehydrogenase: TVAGG3_0154220, TVAGG3_0508700, TVAG_2v0154220, TVAG_2v0508700.
* D-Ribose 5-phosphate <=> 5-Phospho-alpha-D-ribose 1-diphosphate. ATP + D-Ribose 5-phosphate <=> AMP + 5-Phospho-alpha-D-ribose 1-diphosphate (R01049, EC 2.7.6.1). Catalysed by ribose-phosphate pyrophosphokinase: TVAGG3_0668770 (4748484), TVAGG3_0148400 (4748852), TVAGG3_0554480 (4753306), TVAG_2v0148400, TVAG_2v0554480, TVAG_2v0668770.
* Succinyl-CoA <=> Succinate. GTP + Succinate + CoA <=> GDP + Orthophosphate + Succinyl-CoA (R00432, EC 6.2.1.4). Catalysed by succinyl-CoA synthetase alpha subunit: TVAGG3_0662310 (4745205), TVAGG3_0657380 (4759771), TVAGG3_0662920 (4773913), TVAG_2v0657380, TVAG_2v0662310, TVAG_2v0662920; succinyl-CoA synthetase beta subunit: TVAGG3_0745840 (4748743), TVAGG3_0652610 (4767769), TVAGG3_0771050 (5468673), TVAG_2v0652610, TVAG_2v0745840, TVAG_2v0771050.
* Succinyl-CoA <=> Succinate. ITP + Succinate + CoA <=> IDP + Orthophosphate + Succinyl-CoA (R00727, EC 6.2.1.4). Catalysed by succinyl-CoA synthetase alpha subunit: TVAGG3_0662310, TVAGG3_0657380, TVAGG3_0662920, TVAG_2v0657380, TVAG_2v0662310, TVAG_2v0662920; succinyl-CoA synthetase beta subunit: TVAGG3_0745840, TVAGG3_0652610, TVAGG3_0771050, TVAG_2v0652610, TVAG_2v0745840, TVAG_2v0771050.
* Pyruvate => Acetyl-CoA. Pyruvate + CoA + NAD+ <=> Acetyl-CoA + CO2 + NADH + H+ (R00209, EC 1.2.1.104). Catalysed by dihydrolipoyl dehydrogenase: TVAGG3_0154220, TVAGG3_0508700, TVAG_2v0154220, TVAG_2v0508700.
* (S)-3-Hydroxybutanoyl-CoA <=> Acetoacetyl-CoA. (S)-3-Hydroxybutanoyl-CoA + NADP+ <=> Acetoacetyl-CoA + NADPH + H+ (R01976, EC 1.1.1.157). Catalysed by 3-hydroxybutyryl-CoA dehydrogenase: TVAGG3_0933880 (4765880), TVAG_2v0933880.
* 2-Oxoglutarate => Succinyl-CoA. 2-Oxoglutarate + CoA + NAD+ <=> Succinyl-CoA + CO2 + NADH + H+ (R08549, EC 1.2.1.105). Catalysed by dihydrolipoyl dehydrogenase: TVAGG3_0154220, TVAGG3_0508700, TVAG_2v0154220, TVAG_2v0508700.
* alpha-D-Glucose 6-phosphate <=> beta-D-Fructose 6-phosphate (R02740, EC 5.3.1.9). Catalysed by glucose-6-phosphate isomerase: TVAGG3_0282580, TVAGG3_0939140, TVAG_2v0282580, TVAG_2v0939140.
* D-Gluconic acid => 6-Phospho-D-gluconate. ATP + D-Gluconic acid <=> ADP + 6-Phospho-D-gluconate (R01737, EC 2.7.1.12). Catalysed by gluconokinase: TVAGG3_0802100 (4755256), TVAG_2v0802100.

Modules complete in this genome
* PRPP biosynthesis, ribose-5P => PRPP (M00005)
